One subsystem of GCA_000165735.1 (dienerlab/2026_strain_course), a genome-scale metabolic model of an organism or community that the file does not name: 3 reactions and 4 genes.

reaction | equation | compartment | EC | gene rule | PMID
dTTP:alpha-D-glucose-1-phosphate thymidylyltransferase | Glucose-1-phosphate + TTP ⇌ PPi + dTDPglucose | cytosol | 2.7.7.24 | GL538208_1_179 | -
dTDPglucose 4,6-hydro-lyase | dTDPglucose → H2O + dTDP-4-oxo-6-deoxy-D-glucose | cytosol | 4.2.1.46 | GL538208_1_181 | -
dTDP-4-amino-4,6-dideoxy-D-glucose acetyltransferase | Acetyl-CoA + dTDP-4-amino-4,6-dideoxy-D-galactose → H+ + CoA + dTDP-4-acetamido-4,6-dideoxy-D-galactose | cytosol | 2.3.1.39 | GL538181_1_31 or GL538208_1_194 | -

Subsystem: dTDP-N-acetylthomosamine biosynthesis